P3_G9 (Mvgnu/glyclact): Lipid Metabolism
Organism: an organism or community that the file does not name
6 reactions and 5 genes.
The model file names no subsystems; reactions are grouped by the subsystem or pathway that their identifiers have in BiGG, VMH, KEGG or MetaCyc, so a group may be only a fragment of its pathway.

1. Alkaline phosphatase
   Dihydroxyacetone phosphate + H2O -> Dihydroxyacetone + Phosphate  (cytosol)
   Genes: FAFGDGMC_06305

2. Glycerophosphodiester phosphodiesterase (Glycerophosphocholine)
   Sn-Glycero-3-phosphocholine + H2O -> Choline + Glycerol 3-phosphate + H+  (extracellular space)
   Genes: FAFGDGMC_00058 or FAFGDGMC_03987 or FAFGDGMC_05726

3. Glycerophosphodiester phosphodiesterase (Glycerophosphoethanolamine)
   Glycerophosphoglycerol + H2O -> Glycerol 3-phosphate + Glycerol + H+  (extracellular space)
   Genes: FAFGDGMC_00058 or FAFGDGMC_03987 or FAFGDGMC_05726

4. Glycerophosphodiester phosphodiesterase (Glycerophosphoserine)
   Glycerophosphoserine + H2O -> Glycerol 3-phosphate + H+ + L-Serine  (extracellular space)
   Genes: FAFGDGMC_00058 or FAFGDGMC_03987 or FAFGDGMC_05726

5. Glycerophosphodiester phosphodiesterase (Glycerophosphoglycerol)
   Glycerophosphoglycerol [extracellular space] + H2O [cytosol] -> Glycerol 3-phosphate [cytosol] + Glycerol [cytosol] + H+ [cytosol]
   Genes: FAFGDGMC_00058 or FAFGDGMC_03987 or FAFGDGMC_05726

6. Glycerol kinase (reversible)
   ATP + Glycerol -> ADP + Glycerol 3-phosphate + H+  (cytosol)
   Genes: FAFGDGMC_03110